One subsystem of KBase model GCF_000255115.2, a genome-scale metabolic model of Desulfosporosinus acidiphilus SJ4: 66 reactions and 61 genes.
The model file names no subsystems; reactions are grouped by the subsystem or pathway that their identifiers have in BiGG, VMH, KEGG or MetaCyc, so a group may be only a fragment of its pathway.

1. Transport of dicarboxylates, extracellular, EC 2.A.56.-.-
   H+ [extracellular space] + Fumarate [extracellular space] <-> H+ [cytosol] + Fumarate [cytosol]
   Genes: DESACI_RS05535

2. Transport of succinate, extracellular, EC 2.A.56.-.-
   Succinate [extracellular space] + H+ [extracellular space] <-> Succinate [cytosol] + H+ [cytosol]
   Genes: DESACI_RS05535

3. Lead (Pb+2) ABC transporter
   H2O [cytosol] + ATP [cytosol] + Pb [cytosol] -> ADP [cytosol] + Phosphate [cytosol] + H+ [cytosol] + Pb [extracellular space]
   Genes: DESACI_RS12665 and DESACI_RS08190 and DESACI_RS10640 and DESACI_RS18880 and DESACI_RS18765

4. glycine transport in/out via proton symport, EC 2.A.3.1.-
   Glycine [extracellular space] + H+ [extracellular space] <-> Glycine [cytosol] + H+ [cytosol]
   Genes: DESACI_RS09330

5. oligopeptide-transporting ATPase, EC 3.6.3.23, 3.A.1.5.-
   H2O [cytosol] + ATP [cytosol] + L-alanylglycine [extracellular space] -> ADP [cytosol] + Phosphate [cytosol] + H+ [cytosol] + L-alanylglycine [cytosol]
   Genes: (DESACI_RS21390 and DESACI_RS13085) or DESACI_RS13075 or (DESACI_RS13080 and DESACI_RS21395) or DESACI_RS21410 or (DESACI_RS13065 and DESACI_RS14855)

6. Dipeptide transport via ABC system (ala-thr), EC 3.A.1.5.-
   H2O [cytosol] + ATP [cytosol] + ala-L-Thr-L [extracellular space] -> ADP [cytosol] + Phosphate [cytosol] + H+ [cytosol] + ala-L-Thr-L [cytosol]
   Genes: (DESACI_RS21390 and DESACI_RS13085) or DESACI_RS13075 or (DESACI_RS13080 and DESACI_RS21395) or DESACI_RS21410 or (DESACI_RS13065 and DESACI_RS14855)

7. phosphate ABC transporter permease protein
   PPi [cytosol] + H+ [cytosol] -> PPi [extracellular space] + H+ [extracellular space]
   Genes: DESACI_RS20590

8. Dipeptide transport via ABC system (ala-glu), EC 3.A.1.5.-
   H2O [cytosol] + ATP [cytosol] + ala-L-glu-L [extracellular space] -> ADP [cytosol] + Phosphate [cytosol] + H+ [cytosol] + ala-L-glu-L [cytosol]
   Genes: (DESACI_RS21390 and DESACI_RS13085) or DESACI_RS13075 or (DESACI_RS13080 and DESACI_RS21395) or DESACI_RS21410 or (DESACI_RS14855 and DESACI_RS13065)

9. salicin transport via PEP:Pyr PTS
   Phosphoenolpyruvate [cytosol] + Salicin [extracellular space] <-> Pyruvate [cytosol] + Salicin-6P [cytosol]
   Genes: DESACI_RS11990 and DESACI_RS19765 and DESACI_RS04650 and DESACI_RS04645 and DESACI_RS19770

10. chromate transport out via proton antiport, EC 2.A.51.-.-
   H+ [extracellular space] + chromate [cytosol] <-> H+ [cytosol] + chromate [extracellular space]
   Genes: DESACI_RS01065 and DESACI_RS11050 and DESACI_RS11045

11. oligopeptide-transporting ATPase, EC 3.6.3.23, 3.A.1.5.-
   H2O [cytosol] + ATP [cytosol] + Cys-Gly [extracellular space] -> ADP [cytosol] + Phosphate [cytosol] + H+ [cytosol] + Cys-Gly [cytosol]
   Genes: (DESACI_RS21390 and DESACI_RS13085) or DESACI_RS13075 or (DESACI_RS13080 and DESACI_RS21395) or DESACI_RS21410 or (DESACI_RS14855 and DESACI_RS13065)

12. transport of (r)-3-hydroxybutanoate [extraorganism-cytosol](passive)
   (R)-3-Hydroxybutanoate [extracellular space] <-> (R)-3-Hydroxybutanoate [cytosol]
   Genes: DESACI_RS08845 and DESACI_RS12395

13. Ammonia transport via diffusion
   NH3 [extracellular space] <-> NH3 [cytosol]
   Genes: DESACI_RS12560 and DESACI_RS12570 and DESACI_RS21270 and DESACI_RS02865

14. nickel transport via ABC system, EC 3.6.3.24, 7.2.2.i
   H2O [cytosol] + ATP [cytosol] + Ni2+ [extracellular space] -> ADP [cytosol] + Phosphate [cytosol] + H+ [cytosol] + Ni2+ [cytosol]
   Genes: DESACI_RS02745

15. hexanesulfonate transport via ABC system
   H2O [cytosol] + ATP [cytosol] + hexanesulfonate [extracellular space] -> ADP [cytosol] + Phosphate [cytosol] + H+ [cytosol] + hexanesulfonate [cytosol]
   Genes: DESACI_RS03700 and DESACI_RS03705 and DESACI_RS03710

16. oligopeptide-transporting ATPase, EC 3.6.3.23, 3.A.1.5.-
   H2O [cytosol] + ATP [cytosol] + Gly-Met [extracellular space] -> ADP [cytosol] + Phosphate [cytosol] + H+ [cytosol] + Gly-Met [cytosol]
   Genes: (DESACI_RS21390 and DESACI_RS13085) or DESACI_RS13075 or (DESACI_RS13080 and DESACI_RS21395) or DESACI_RS21410 or (DESACI_RS14855 and DESACI_RS13065)

17. cytochrome oxidase bo3 (ubiquinol-8: 2.5 protons)
   0.5 O2 [cytosol] + 2.5 H+ [cytosol] + Ubiquinol-8 [cytosol] -> H2O [cytosol] + 2.5 H+ [extracellular space] + Ubiquinone-8 [cytosol]
   Genes: (DESACI_RS11240 and DESACI_RS11245) or DESACI_RS00670 or DESACI_RS04330 or (DESACI_RS11255 and DESACI_RS11250)

18. oligopeptide-transporting ATPase, EC 3.6.3.23, 3.A.1.5.-
   H2O [cytosol] + ATP [cytosol] + ala-L-asp-L [extracellular space] -> ADP [cytosol] + Phosphate [cytosol] + H+ [cytosol] + ala-L-asp-L [cytosol]
   Genes: (DESACI_RS21390 and DESACI_RS13085) or DESACI_RS13075 or (DESACI_RS13080 and DESACI_RS21395) or DESACI_RS21410 or (DESACI_RS13065 and DESACI_RS14855)

19. melibiose transport in via symport
   H+ [extracellular space] + Melibiose [extracellular space] <-> H+ [cytosol] + Melibiose [cytosol]
   Genes: DESACI_RS13460

20. Gly-Phe ABC transporters, EC 3.A.1.5.-
   H2O [cytosol] + ATP [cytosol] + Gly-Phe [extracellular space] -> ADP [cytosol] + Phosphate [cytosol] + H+ [cytosol] + Gly-Phe [cytosol]
   Genes: (DESACI_RS21390 and DESACI_RS13085) or DESACI_RS13075 or (DESACI_RS13080 and DESACI_RS21395) or DESACI_RS21410 or (DESACI_RS13065 and DESACI_RS14855)

21. D-serine transport via proton symport, EC 2.A.3.1.-
   H+ [extracellular space] + D-Serine [extracellular space] <-> H+ [cytosol] + D-Serine [cytosol]
   Genes: DESACI_RS09330

22. SERt2, EC 2.A.42.-.-
   L-Serine [extracellular space] + H+ [extracellular space] <-> L-Serine [cytosol] + H+ [cytosol]
   Genes: DESACI_RS09330

23. Gly-Cys ABC transporters, EC 3.A.1.5.-
   H2O [cytosol] + ATP [cytosol] + Gly-Cys [extracellular space] -> ADP [cytosol] + Phosphate [cytosol] + H+ [cytosol] + Gly-Cys [cytosol]
   Genes: (DESACI_RS21390 and DESACI_RS13085) or DESACI_RS13075 or (DESACI_RS13080 and DESACI_RS21395) or DESACI_RS21410 or (DESACI_RS13065 and DESACI_RS14855)

24. Xanthine ion-coupled transport, EC 2.A.40.-.-
   H+ [extracellular space] + XAN [extracellular space] <-> H+ [cytosol] + XAN [cytosol]
   Genes: DESACI_RS09750 and DESACI_RS13535

25. oligopeptide-transporting ATPase, EC 3.6.3.23, 3.A.1.5.-
   H2O [cytosol] + ATP [cytosol] + Gly-Gln [extracellular space] -> ADP [cytosol] + Phosphate [cytosol] + H+ [cytosol] + Gly-Gln [cytosol]
   Genes: (DESACI_RS21390 and DESACI_RS13085) or DESACI_RS13075 or (DESACI_RS13080 and DESACI_RS21395) or DESACI_RS21410 or (DESACI_RS14855 and DESACI_RS13065)

26. allantoin transport in via proton symport
   H+ [extracellular space] + Allantoin [extracellular space] <-> H+ [cytosol] + Allantoin [cytosol]
   Genes: DESACI_RS03985

27. D-alanine transport via proton symport, EC 2.A.3.1.-
   H+ [extracellular space] + D-Alanine [extracellular space] <-> H+ [cytosol] + D-Alanine [cytosol]
   Genes: DESACI_RS09330 or DESACI_RS09330

28. cytosine transport in via proton symport
   H+ [extracellular space] + Cytosine [extracellular space] <-> H+ [cytosol] + Cytosine [cytosol]
   Genes: DESACI_RS03985

29. Mg2+-importing ATPase, EC 3.6.3.2, 7.2.2.m
   H2O [cytosol] + ATP [cytosol] + Mg [extracellular space] -> ADP [cytosol] + Phosphate [cytosol] + H+ [cytosol] + Mg [cytosol]

30. Thiamine transporter
   H+ [extracellular space] + Thiamin [extracellular space] <-> H+ [cytosol] + Thiamin [cytosol]
   Genes: DESACI_RS03985

31. monosaccharide-transporting ATPase, EC 3.6.3.17
   H2O [cytosol] + ATP [cytosol] + Thyminose [extracellular space] -> ADP [cytosol] + Phosphate [cytosol] + H+ [cytosol] + Thyminose [cytosol]
   Genes: DESACI_RS13195 and DESACI_RS13185 and DESACI_RS13190

32. Arsenate transporter
   Arsenate [cytosol] -> Arsenate [extracellular space]
   Genes: DESACI_RS07945

33. Inorganic phosphate transporter, EC 2.A.20.-.-
   Phosphate [cytosol] + H+ [cytosol] -> Phosphate [extracellular space] + H+ [extracellular space]
   Genes: DESACI_RS20590

34. ZN2t4
   Zn2+ [cytosol] + H+ [extracellular space] + K+ [extracellular space] <-> Zn2+ [extracellular space] + H+ [cytosol] + K+ [cytosol]
   Genes: DESACI_RS23315 and DESACI_RS06550

35. L-tryptophan transport in via proton symport, EC 2.A.3.1.-
   L-Tryptophan [extracellular space] + H+ [extracellular space] <-> L-Tryptophan [cytosol] + H+ [cytosol]
   Genes: DESACI_RS18970

36. Gly-Try ABC transporters, EC 3.A.1.5.-
   H2O [cytosol] + ATP [cytosol] + Gly-Tyr [extracellular space] -> ADP [cytosol] + Phosphate [cytosol] + H+ [cytosol] + Gly-Tyr [cytosol]
   Genes: (DESACI_RS21390 and DESACI_RS13085) or DESACI_RS13075 or (DESACI_RS13080 and DESACI_RS21395) or DESACI_RS21410 or (DESACI_RS14855 and DESACI_RS13065)

37. Proton sodium antiport
   H+ [cytosol] + Na+ [extracellular space] <-> H+ [extracellular space] + Na+ [cytosol]
   Genes: DESACI_RS21565

38. chlorideion transport out via diffusion
   Cl- [cytosol] <-> Cl- [extracellular space]
   Genes: DESACI_RS03605

39. oligopeptide-transporting ATPase, EC 3.6.3.23, 3.A.1.5.-
   H2O [cytosol] + ATP [cytosol] + Ala-Leu [extracellular space] -> ADP [cytosol] + Phosphate [cytosol] + H+ [cytosol] + Ala-Leu [cytosol]
   Genes: (DESACI_RS21390 and DESACI_RS13085) or DESACI_RS13075 or (DESACI_RS13080 and DESACI_RS21395) or DESACI_RS21410 or (DESACI_RS13065 and DESACI_RS14855)

40. cadminum transport out via antiport
   H+ [extracellular space] + K+ [extracellular space] + Cd2+ [cytosol] <-> H+ [cytosol] + K+ [cytosol] + Cd2+ [extracellular space]
   Genes: DESACI_RS23315 and DESACI_RS06550

41. cysteate transport via ABC system
   H2O [cytosol] + ATP [cytosol] + L-Cysteate [extracellular space] -> ADP [cytosol] + Phosphate [cytosol] + H+ [cytosol] + L-Cysteate [cytosol]
   Genes: DESACI_RS03705 and DESACI_RS03700 and DESACI_RS03710

42. oligopeptide-transporting ATPase, EC 3.6.3.23
   H2O [cytosol] + ATP [cytosol] + gly-asp-L [extracellular space] -> ADP [cytosol] + Phosphate [cytosol] + H+ [cytosol] + gly-asp-L [cytosol]
   Genes: (DESACI_RS21390 and DESACI_RS13085) or DESACI_RS13075 or (DESACI_RS13080 and DESACI_RS21395) or DESACI_RS21410 or (DESACI_RS14855 and DESACI_RS13065)

43. MOPS transport via ABC system
   H2O [cytosol] + ATP [cytosol] + MOPS [extracellular space] -> ADP [cytosol] + Phosphate [cytosol] + H+ [cytosol] + MOPS [cytosol]
   Genes: DESACI_RS03700 and DESACI_RS03705 and DESACI_RS03710

44. Hypoxanthine ion-coupled transport
   H+ [extracellular space] + HYXN [extracellular space] <-> H+ [cytosol] + HYXN [cytosol]
   Genes: DESACI_RS09845

45. Dipeptide transport via ABC system (gly-pro-L), EC 3.A.1.5.-
   H2O [cytosol] + ATP [cytosol] + gly-pro-L [extracellular space] -> ADP [cytosol] + Phosphate [cytosol] + H+ [cytosol] + gly-pro-L [cytosol]
   Genes: (DESACI_RS21390 and DESACI_RS13085) or DESACI_RS13075 or (DESACI_RS13080 and DESACI_RS21395) or DESACI_RS21410 or (DESACI_RS14855 and DESACI_RS13065)

46. sulfate transport in via proton symport, EC 2.A.53.-.-
   Sulfate [extracellular space] + H+ [extracellular space] <-> Sulfate [cytosol] + H+ [cytosol]
   Genes: DESACI_RS12625 and DESACI_RS13170 and DESACI_RS11095

47. D-ribose transport out via ABC system, EC 3.A.1.2.-
   H2O [cytosol] + ATP [cytosol] + D-Ribose [cytosol] -> ADP [cytosol] + Phosphate [cytosol] + H+ [cytosol] + D-Ribose [extracellular space]
   Genes: DESACI_RS13195 and DESACI_RS13185 and DESACI_RS13190

48. Gly-Leu ABC transporters, EC 3.A.1.5.-
   H2O [cytosol] + ATP [cytosol] + Gly-Leu [extracellular space] -> ADP [cytosol] + Phosphate [cytosol] + H+ [cytosol] + Gly-Leu [cytosol]
   Genes: (DESACI_RS21390 and DESACI_RS13085) or DESACI_RS13075 or (DESACI_RS13080 and DESACI_RS21395) or DESACI_RS21410 or (DESACI_RS13065 and DESACI_RS14855)

49. TYRt6, EC 2.A.3.1.-
   H+ [extracellular space] + L-Tyrosine [extracellular space] <-> H+ [cytosol] + L-Tyrosine [cytosol]
   Genes: DESACI_RS18970

50. Biotin ABC transporter
   H2O [cytosol] + ATP [cytosol] + BIOT [extracellular space] -> ADP [cytosol] + Phosphate [cytosol] + H+ [cytosol] + BIOT [cytosol]
   Genes: DESACI_RS00420

51. ABC-type manganese permease complex, EC 3.6.3.35, 3.A.1.15.-, 7.2.2.c
   H2O [cytosol] + ATP [cytosol] + Mn2+ [extracellular space] -> ADP [cytosol] + Phosphate [cytosol] + Mn2+ [cytosol] + H+ [cytosol]
   Genes: DESACI_RS14725

52. O2 transport via diffusion
   O2 [extracellular space] <-> O2 [cytosol]

53. Dipeptide transport via ABC system (gly-glu)
   H2O [cytosol] + ATP [cytosol] + gly-glu-L [extracellular space] -> ADP [cytosol] + Phosphate [cytosol] + H+ [cytosol] + gly-glu-L [cytosol]
   Genes: (DESACI_RS21390 and DESACI_RS13085) or DESACI_RS13075 or (DESACI_RS13080 and DESACI_RS21395) or DESACI_RS21410 or (DESACI_RS14855 and DESACI_RS13065)

54. oligopeptide-transporting ATPase, EC 3.6.3.23, 3.A.1.5.-
   H2O [cytosol] + ATP [cytosol] + Ala-Gln [extracellular space] -> ADP [cytosol] + Phosphate [cytosol] + H+ [cytosol] + Ala-Gln [cytosol]
   Genes: (DESACI_RS21390 and DESACI_RS13085) or DESACI_RS13075 or (DESACI_RS13080 and DESACI_RS21395) or DESACI_RS21410 or (DESACI_RS13065 and DESACI_RS14855)

55. Uracil permease, EC 2.A.40.-.-
   H+ [extracellular space] + Uracil [extracellular space] <-> H+ [cytosol] + Uracil [cytosol]
   Genes: DESACI_RS03985 or DESACI_RS17615

56. Dipeptide transport via ABC system (met-ala), EC 3.A.1.5.-
   H2O [cytosol] + ATP [cytosol] + met-L-ala-L [extracellular space] -> ADP [cytosol] + Phosphate [cytosol] + H+ [cytosol] + met-L-ala-L [cytosol]
   Genes: (DESACI_RS21390 and DESACI_RS13085) or DESACI_RS13075 or (DESACI_RS13080 and DESACI_RS21395) or DESACI_RS21410 or (DESACI_RS13065 and DESACI_RS14855)

57. Dipeptide transport via ABC system (gly-asn), EC 3.A.1.5.-
   H2O [cytosol] + ATP [cytosol] + gly-asn-L [extracellular space] -> ADP [cytosol] + Phosphate [cytosol] + H+ [cytosol] + gly-asn-L [cytosol]
   Genes: (DESACI_RS21390 and DESACI_RS13085) or DESACI_RS13075 or (DESACI_RS13080 and DESACI_RS21395) or DESACI_RS21410 or (DESACI_RS13065 and DESACI_RS14855)

58. oligopeptide-transporting ATPase, EC 3.6.3.23, 3.A.1.5.-
   H2O [cytosol] + ATP [cytosol] + Ala-His [extracellular space] -> ADP [cytosol] + Phosphate [cytosol] + H+ [cytosol] + Ala-His [cytosol]
   Genes: (DESACI_RS21390 and DESACI_RS13085) or DESACI_RS13075 or (DESACI_RS13080 and DESACI_RS21395) or DESACI_RS21410 or (DESACI_RS13065 and DESACI_RS14855)

59. PHEt6, EC 2.A.3.1.-
   L-Phenylalanine [extracellular space] + H+ [extracellular space] <-> L-Phenylalanine [cytosol] + H+ [cytosol]
   Genes: DESACI_RS18970

60. CO2 transporter via diffusion
   CO2 [extracellular space] <-> CO2 [cytosol]

61. cobalt transport in/out via permease (no H+)
   Co2+ [extracellular space] -> Co2+ [cytosol]

62. transport of 4-hydroxybenzyl alcohol [extraorganism-cytosol](passive)
   4-Hydroxy-benzylalcohol [cytosol] -> 4-Hydroxy-benzylalcohol [extracellular space]

63. Copper transport via ABC system
   H2O [cytosol] + ATP [cytosol] + Cu2+ [extracellular space] -> ADP [cytosol] + Phosphate [cytosol] + Cu2+ [cytosol] + H+ [cytosol]
   Genes: DESACI_RS12665 and DESACI_RS08190 and DESACI_RS10640 and DESACI_RS18880 and DESACI_RS18765

64. Copper-transporting ATPase, EC 3.6.3.-, 3.6.3.4, 3.A.3.-.-
   H2O [cytosol] + ATP [cytosol] + Cu2+ [cytosol] -> ADP [cytosol] + Phosphate [cytosol] + Cu2+ [extracellular space] + H+ [cytosol]
   Genes: DESACI_RS12665 and DESACI_RS08190 and DESACI_RS10640 and DESACI_RS18880 and DESACI_RS18765

65. EX_pro_L_e
   L-Proline [cytosol] <-> L-Proline [extracellular space]
   Genes: DESACI_RS00705

66. L-proline transport in via proton symport
   H+ [extracellular space] + L-Proline [extracellular space] <-> H+ [cytosol] + L-Proline [cytosol]
   Genes: DESACI_RS00705

Genes: DESACI_RS05535, DESACI_RS12665, DESACI_RS08190, DESACI_RS10640, DESACI_RS18880, DESACI_RS18765, DESACI_RS09330, DESACI_RS21390, DESACI_RS13085, DESACI_RS13075, DESACI_RS13080, DESACI_RS21395, DESACI_RS21410, DESACI_RS13065, DESACI_RS14855, DESACI_RS20590, DESACI_RS11990, DESACI_RS19765, DESACI_RS04650, DESACI_RS04645, DESACI_RS19770, DESACI_RS01065, DESACI_RS11050, DESACI_RS11045, DESACI_RS08845, DESACI_RS12395, DESACI_RS12560, DESACI_RS12570, DESACI_RS21270, DESACI_RS02865, DESACI_RS02745, DESACI_RS03700, DESACI_RS03705, DESACI_RS03710, DESACI_RS11240, DESACI_RS11245, DESACI_RS00670, DESACI_RS04330, DESACI_RS11255, DESACI_RS11250, DESACI_RS13460, DESACI_RS09750, DESACI_RS13535, DESACI_RS03985, DESACI_RS13195, DESACI_RS13185, DESACI_RS13190, DESACI_RS07945, DESACI_RS23315, DESACI_RS06550, DESACI_RS18970, DESACI_RS00705, DESACI_RS21565, DESACI_RS03605, DESACI_RS09845, DESACI_RS12625, DESACI_RS13170, DESACI_RS11095, DESACI_RS00420, DESACI_RS14725, DESACI_RS17615

Subsystem: Transport